6-hydroxymethyl-dihydropterin diphosphate biosynthesis II (Methanocaldococcus) in Pseudolactococcus reticulitermitis
Subsystem of 2025039.0 (lanl/friendlyNets), a genome-scale metabolic model of Pseudolactococcus reticulitermitis. It holds 3 reactions.
The model file names no subsystems; reactions are grouped by the subsystem or pathway that their identifiers have in BiGG, VMH, KEGG or MetaCyc, so a group may be only a fragment of its pathway.

1. GTP cyclohydrolase IV (rxn20834_c0), EC 3.5.4.39
   H2O + GTP → PPi + Formate + 2 H+ + (4R)-4-[(S)-(2-amino-4-oxo-3,4,7,8-tetrahydropteridin-6-yl)(hydroxy)methyl]-1,3,2-dioxaphospholan-2-olate 2-oxide  (cytosol)

2. 7,8-dihydroneopterin 2',3'-cyclic phosphate 2'-phosphodiesterase (rxn22816_c0)
   (4R)-4-[(S)-(2-amino-4-oxo-3,4,7,8-tetrahydropteridin-6-yl)(hydroxy)methyl]-1,3,2-dioxaphospholan-2-olate 2-oxide + H2O → (1S,2R)-1-(2-amino-4-oxo-3,4,7,8-tetrahydropteridin-6-yl)-1,3-dihydroxypropan-2-yl phosphate + H+  (cytosol)

3. RXN-12358 (rxn22817_c0), EC 3.6.1.-
   H2O + (1S,2R)-1-(2-amino-4-oxo-3,4,7,8-tetrahydropteridin-6-yl)-1,3-dihydroxypropan-2-yl phosphate → Phosphate + Dihydroneopterin  (cytosol)